# Metabolic pathways - Delftia sp. Cs1-4 (part 1 of 9)
KEGG pathway del01100
Organism: Delftia sp. Cs1-4 (Prokaryotes > Bacteria > Betaproteobacteria > Delftia)
The steps and any description are KEGG's general ones. This genome's genes are matched to them by orthology.
Class: Pathway map

Fatty acid biosynthesis, elongation (module M00083, complete in this genome)
1. Acetyl-[acyl-carrier protein] + Malonyl-[acyl-carrier protein] <=> Acetoacetyl-[acp]. Acetyl-[acyl-carrier protein] + Malonyl-[acyl-carrier protein] <=> Acetoacetyl-[acp] + CO2 + Acyl-carrier protein (R04355, EC 2.3.1.179, 2.3.1.41). Catalysed by 3-oxoacyl-[acyl-carrier-protein] synthase I: DelCs14_5243; 3-oxoacyl-[acyl-carrier-protein] synthase II: DelCs14_0923, DelCs14_1346.
2. Acetoacetyl-[acp] <=> (3R)-3-Hydroxybutanoyl-[acyl-carrier protein]. (3R)-3-Hydroxybutanoyl-[acyl-carrier protein] + NADP+ <=> Acetoacetyl-[acp] + NADPH + H+ (R04533, EC 1.1.1.100). Catalysed by 3-oxoacyl-[acyl-carrier protein] reductase: DelCs14_1050, DelCs14_1219, DelCs14_1344, DelCs14_1967, DelCs14_2294, DelCs14_4362, DelCs14_4599.
3. (3R)-3-Hydroxybutanoyl-[acyl-carrier protein] <=> But-2-enoyl-[acyl-carrier protein]. (3R)-3-Hydroxybutanoyl-[acyl-carrier protein] <=> But-2-enoyl-[acyl-carrier protein] + H2O (R04428, EC 4.2.1.59). Catalysed by 3-hydroxyacyl-[acyl-carrier protein] dehydratase / trans-2-decenoyl-[acyl-carrier protein] isomerase: DelCs14_5244; 3-hydroxyacyl-[acyl-carrier-protein] dehydratase: DelCs14_1914.
4. But-2-enoyl-[acyl-carrier protein] <=> Butyryl-[acp]. Butyryl-[acp] + NAD+ <=> But-2-enoyl-[acyl-carrier protein] + NADH + H+ (R04429, EC 1.3.1.9). Catalysed by enoyl-[acyl-carrier protein] reductase I: DelCs14_3769, DelCs14_5775. Alternatively: Butyryl-[acp] + NADP+ <=> But-2-enoyl-[acyl-carrier protein] + NADPH + H+ (R04430, EC 1.3.1.10). Catalysed by enoyl-[acyl-carrier protein] reductase I: DelCs14_3769, DelCs14_5775.
5. Butyryl-[acp] + Malonyl-[acyl-carrier protein] <=> 3-Oxohexanoyl-[acp]. Butyryl-[acp] + Malonyl-[acyl-carrier protein] <=> 3-Oxohexanoyl-[acp] + CO2 + Acyl-carrier protein (R04952, EC 2.3.1.179, 2.3.1.41). Catalysed by 3-oxoacyl-[acyl-carrier-protein] synthase I: DelCs14_5243; 3-oxoacyl-[acyl-carrier-protein] synthase II: DelCs14_0923, DelCs14_1346.
6. 3-Oxohexanoyl-[acp] <=> (3R)-3-Hydroxyhexanoyl-[acyl-carrier protein]. (3R)-3-Hydroxyhexanoyl-[acyl-carrier protein] + NADP+ <=> 3-Oxohexanoyl-[acp] + NADPH + H+ (R04953, EC 1.1.1.100). Catalysed by 3-oxoacyl-[acyl-carrier protein] reductase: DelCs14_1050, DelCs14_1219, DelCs14_1344, DelCs14_1967, DelCs14_2294, DelCs14_4362, DelCs14_4599.
7. (3R)-3-Hydroxyhexanoyl-[acyl-carrier protein] <=> trans-Hex-2-enoyl-[acp]. (3R)-3-Hydroxyhexanoyl-[acyl-carrier protein] <=> trans-Hex-2-enoyl-[acp] + H2O (R04954, EC 4.2.1.59). Catalysed by 3-hydroxyacyl-[acyl-carrier protein] dehydratase / trans-2-decenoyl-[acyl-carrier protein] isomerase: DelCs14_5244; 3-hydroxyacyl-[acyl-carrier-protein] dehydratase: DelCs14_1914.
8. trans-Hex-2-enoyl-[acp] <=> Hexanoyl-[acp]. Hexanoyl-[acp] + NAD+ <=> trans-Hex-2-enoyl-[acp] + NADH + H+ (R04955, EC 1.3.1.9). Catalysed by enoyl-[acyl-carrier protein] reductase I: DelCs14_3769, DelCs14_5775. Alternatively: Hexanoyl-[acp] + NADP+ <=> trans-Hex-2-enoyl-[acp] + NADPH + H+ (R04956, EC 1.3.1.10). Catalysed by enoyl-[acyl-carrier protein] reductase I: DelCs14_3769, DelCs14_5775.
9. Hexanoyl-[acp] + Malonyl-[acyl-carrier protein] <=> 3-Oxooctanoyl-[acp]. Hexanoyl-[acp] + Malonyl-[acyl-carrier protein] <=> 3-Oxooctanoyl-[acp] + CO2 + Acyl-carrier protein (R04957, EC 2.3.1.179, 2.3.1.41). Catalysed by 3-oxoacyl-[acyl-carrier-protein] synthase I: DelCs14_5243; 3-oxoacyl-[acyl-carrier-protein] synthase II: DelCs14_0923, DelCs14_1346.
10. 3-Oxooctanoyl-[acp] <=> (3R)-3-Hydroxyoctanoyl-[acyl-carrier protein]. (3R)-3-Hydroxyoctanoyl-[acyl-carrier protein] + NADP+ <=> 3-Oxooctanoyl-[acp] + NADPH + H+ (R04536, EC 1.1.1.100). Catalysed by 3-oxoacyl-[acyl-carrier protein] reductase: DelCs14_1050, DelCs14_1219, DelCs14_1344, DelCs14_1967, DelCs14_2294, DelCs14_4362, DelCs14_4599.
11. (3R)-3-Hydroxyoctanoyl-[acyl-carrier protein] <=> trans-Oct-2-enoyl-[acp]. (3R)-3-Hydroxyoctanoyl-[acyl-carrier protein] <=> trans-Oct-2-enoyl-[acp] + H2O (R04537, EC 4.2.1.59). Catalysed by 3-hydroxyacyl-[acyl-carrier protein] dehydratase / trans-2-decenoyl-[acyl-carrier protein] isomerase: DelCs14_5244; 3-hydroxyacyl-[acyl-carrier-protein] dehydratase: DelCs14_1914.
12. trans-Oct-2-enoyl-[acp] <=> Octanoyl-[acp]. Octanoyl-[acp] + NAD+ <=> trans-Oct-2-enoyl-[acp] + NADH + H+ (R04958, EC 1.3.1.9). Catalysed by enoyl-[acyl-carrier protein] reductase I: DelCs14_3769, DelCs14_5775. Alternatively: Octanoyl-[acp] + NADP+ <=> trans-Oct-2-enoyl-[acp] + NADPH + H+ (R04959, EC 1.3.1.10). Catalysed by enoyl-[acyl-carrier protein] reductase I: DelCs14_3769, DelCs14_5775.
13. Octanoyl-[acp] + Malonyl-[acyl-carrier protein] <=> 3-Oxodecanoyl-[acp]. Octanoyl-[acp] + Malonyl-[acyl-carrier protein] <=> 3-Oxodecanoyl-[acp] + CO2 + Acyl-carrier protein (R04960, EC 2.3.1.179, 2.3.1.41). Catalysed by 3-oxoacyl-[acyl-carrier-protein] synthase I: DelCs14_5243; 3-oxoacyl-[acyl-carrier-protein] synthase II: DelCs14_0923, DelCs14_1346.
14. 3-Oxodecanoyl-[acp] <=> (3R)-3-Hydroxydecanoyl-[acyl-carrier protein]. (3R)-3-Hydroxydecanoyl-[acyl-carrier protein] + NADP+ <=> 3-Oxodecanoyl-[acp] + NADPH (R04534, EC 1.1.1.100). Catalysed by 3-oxoacyl-[acyl-carrier protein] reductase: DelCs14_1050, DelCs14_1219, DelCs14_1344, DelCs14_1967, DelCs14_2294, DelCs14_4362, DelCs14_4599.
15. (3R)-3-Hydroxydecanoyl-[acyl-carrier protein] <=> trans-Dec-2-enoyl-[acp]. (3R)-3-Hydroxydecanoyl-[acyl-carrier protein] <=> trans-Dec-2-enoyl-[acp] + H2O (R04535, EC 4.2.1.59). Catalysed by 3-hydroxyacyl-[acyl-carrier protein] dehydratase / trans-2-decenoyl-[acyl-carrier protein] isomerase: DelCs14_5244; 3-hydroxyacyl-[acyl-carrier-protein] dehydratase: DelCs14_1914.
16. trans-Dec-2-enoyl-[acp] <=> Decanoyl-[acp]. Decanoyl-[acp] + NAD+ <=> trans-Dec-2-enoyl-[acp] + NADH + H+ (R04961, EC 1.3.1.9). Catalysed by enoyl-[acyl-carrier protein] reductase I: DelCs14_3769, DelCs14_5775. Alternatively: Decanoyl-[acp] + NADP+ <=> trans-Dec-2-enoyl-[acp] + NADPH + H+ (R04962, EC 1.3.1.10). Catalysed by enoyl-[acyl-carrier protein] reductase I: DelCs14_3769, DelCs14_5775.
17. Decanoyl-[acp] + Malonyl-[acyl-carrier protein] <=> 3-Oxododecanoyl-[acp]. Decanoyl-[acp] + Malonyl-[acyl-carrier protein] <=> 3-Oxododecanoyl-[acp] + CO2 + Acyl-carrier protein (R04963, EC 2.3.1.179, 2.3.1.41). Catalysed by 3-oxoacyl-[acyl-carrier-protein] synthase I: DelCs14_5243; 3-oxoacyl-[acyl-carrier-protein] synthase II: DelCs14_0923, DelCs14_1346.
18. 3-Oxododecanoyl-[acp] <=> (3R)-3-Hydroxydodecanoyl-[acyl-carrier protein]. (3R)-3-Hydroxydodecanoyl-[acyl-carrier protein] + NADP+ <=> 3-Oxododecanoyl-[acp] + NADPH + H+ (R04964, EC 1.1.1.100). Catalysed by 3-oxoacyl-[acyl-carrier protein] reductase: DelCs14_1050, DelCs14_1219, DelCs14_1344, DelCs14_1967, DelCs14_2294, DelCs14_4362, DelCs14_4599.
19. (3R)-3-Hydroxydodecanoyl-[acyl-carrier protein] <=> trans-Dodec-2-enoyl-[acp]. (3R)-3-Hydroxydodecanoyl-[acyl-carrier protein] <=> trans-Dodec-2-enoyl-[acp] + H2O (R04965, EC 4.2.1.59). Catalysed by 3-hydroxyacyl-[acyl-carrier protein] dehydratase / trans-2-decenoyl-[acyl-carrier protein] isomerase: DelCs14_5244; 3-hydroxyacyl-[acyl-carrier-protein] dehydratase: DelCs14_1914.
20. trans-Dodec-2-enoyl-[acp] <=> Dodecanoyl-[acyl-carrier protein]. Dodecanoyl-[acyl-carrier protein] + NAD+ <=> trans-Dodec-2-enoyl-[acp] + NADH + H+ (R04724, EC 1.3.1.9). Catalysed by enoyl-[acyl-carrier protein] reductase I: DelCs14_3769, DelCs14_5775. Alternatively: Dodecanoyl-[acyl-carrier protein] + NADP+ <=> trans-Dodec-2-enoyl-[acp] + NADPH + H+ (R04725, EC 1.3.1.10). Catalysed by enoyl-[acyl-carrier protein] reductase I: DelCs14_3769, DelCs14_5775.
21. Dodecanoyl-[acyl-carrier protein] + Malonyl-[acyl-carrier protein] <=> 3-Oxotetradecanoyl-[acp]. Dodecanoyl-[acyl-carrier protein] + Malonyl-[acyl-carrier protein] <=> 3-Oxotetradecanoyl-[acp] + CO2 + Acyl-carrier protein (R04726, EC 2.3.1.179, 2.3.1.41). Catalysed by 3-oxoacyl-[acyl-carrier-protein] synthase I: DelCs14_5243; 3-oxoacyl-[acyl-carrier-protein] synthase II: DelCs14_0923, DelCs14_1346.
22. 3-Oxotetradecanoyl-[acp] <=> (3R)-3-Hydroxytetradecanoyl-[acyl-carrier protein]. (3R)-3-Hydroxytetradecanoyl-[acyl-carrier protein] + NADP+ <=> 3-Oxotetradecanoyl-[acp] + NADPH + H+ (R04566, EC 1.1.1.100). Catalysed by 3-oxoacyl-[acyl-carrier protein] reductase: DelCs14_1050, DelCs14_1219, DelCs14_1344, DelCs14_1967, DelCs14_2294, DelCs14_4362, DelCs14_4599.
23. (3R)-3-Hydroxytetradecanoyl-[acyl-carrier protein] <=> trans-Tetradec-2-enoyl-[acp]. (3R)-3-Hydroxytetradecanoyl-[acyl-carrier protein] <=> trans-Tetradec-2-enoyl-[acp] + H2O (R04568, EC 4.2.1.59). Catalysed by 3-hydroxyacyl-[acyl-carrier protein] dehydratase / trans-2-decenoyl-[acyl-carrier protein] isomerase: DelCs14_5244; 3-hydroxyacyl-[acyl-carrier-protein] dehydratase: DelCs14_1914.
24. trans-Tetradec-2-enoyl-[acp] <=> Tetradecanoyl-[acp]. Tetradecanoyl-[acp] + NAD+ <=> trans-Tetradec-2-enoyl-[acp] + NADH + H+ (R04966, EC 1.3.1.9). Catalysed by enoyl-[acyl-carrier protein] reductase I: DelCs14_3769, DelCs14_5775. Alternatively: Tetradecanoyl-[acp] + NADP+ <=> trans-Tetradec-2-enoyl-[acp] + NADPH + H+ (R04967, EC 1.3.1.10). Catalysed by enoyl-[acyl-carrier protein] reductase I: DelCs14_3769, DelCs14_5775.
25. Tetradecanoyl-[acp] + Malonyl-[acyl-carrier protein] <=> 3-Oxohexadecanoyl-[acp]. Tetradecanoyl-[acp] + Malonyl-[acyl-carrier protein] <=> 3-Oxohexadecanoyl-[acp] + CO2 + Acyl-carrier protein (R04968, EC 2.3.1.179, 2.3.1.41). Catalysed by 3-oxoacyl-[acyl-carrier-protein] synthase I: DelCs14_5243; 3-oxoacyl-[acyl-carrier-protein] synthase II: DelCs14_0923, DelCs14_1346.
26. 3-Oxohexadecanoyl-[acp] <=> (3R)-3-Hydroxypalmitoyl-[acyl-carrier protein]. (3R)-3-Hydroxypalmitoyl-[acyl-carrier protein] + NADP+ <=> 3-Oxohexadecanoyl-[acp] + NADPH + H+ (R04543, EC 1.1.1.100). Catalysed by 3-oxoacyl-[acyl-carrier protein] reductase: DelCs14_1050, DelCs14_1219, DelCs14_1344, DelCs14_1967, DelCs14_2294, DelCs14_4362, DelCs14_4599.
27. (3R)-3-Hydroxypalmitoyl-[acyl-carrier protein] <=> trans-Hexadec-2-enoyl-[acp]. (3R)-3-Hydroxypalmitoyl-[acyl-carrier protein] <=> trans-Hexadec-2-enoyl-[acp] + H2O (R04544, EC 4.2.1.59). Catalysed by 3-hydroxyacyl-[acyl-carrier protein] dehydratase / trans-2-decenoyl-[acyl-carrier protein] isomerase: DelCs14_5244; 3-hydroxyacyl-[acyl-carrier-protein] dehydratase: DelCs14_1914.
28. trans-Hexadec-2-enoyl-[acp] <=> Hexadecanoyl-[acp]. Hexadecanoyl-[acp] + NAD+ <=> trans-Hexadec-2-enoyl-[acp] + NADH + H+ (R04969, EC 1.3.1.9). Catalysed by enoyl-[acyl-carrier protein] reductase I: DelCs14_3769, DelCs14_5775. Alternatively: Hexadecanoyl-[acp] + NADP+ <=> trans-Hexadec-2-enoyl-[acp] + NADPH + H+ (R04970, EC 1.3.1.10). Catalysed by enoyl-[acyl-carrier protein] reductase I: DelCs14_3769, DelCs14_5775.

beta-Oxidation (module M00087, complete in this genome)
1. Palmitoyl-CoA <=> trans-Hexadec-2-enoyl-CoA. Palmitoyl-CoA + FAD <=> trans-Hexadec-2-enoyl-CoA + FADH2 (R01279, EC 1.3.8.7, 1.3.8.8). Catalysed by acyl-CoA dehydrogenase: DelCs14_0088, DelCs14_0201, DelCs14_3126, DelCs14_3484, DelCs14_3808; long-chain-acyl-CoA dehydrogenase: DelCs14_2027, DelCs14_5831.
2. trans-Hexadec-2-enoyl-CoA <=> (S)-3-Hydroxyhexadecanoyl-CoA. (S)-3-Hydroxyhexadecanoyl-CoA <=> trans-Hexadec-2-enoyl-CoA + H2O (R04738, EC 4.2.1.17). Catalysed by enoyl-CoA hydratase: DelCs14_5001.
3. (S)-3-Hydroxyhexadecanoyl-CoA <=> 3-Oxopalmitoyl-CoA. (S)-3-Hydroxyhexadecanoyl-CoA + NAD+ <=> 3-Oxopalmitoyl-CoA + NADH + H+ (R04737, EC 1.1.1.35). Catalysed by 3-hydroxyacyl-CoA dehydrogenase: DelCs14_3456, DelCs14_5119, DelCs14_5174.
4. 3-Oxopalmitoyl-CoA <=> Tetradecanoyl-CoA + Acetyl-CoA. Tetradecanoyl-CoA + Acetyl-CoA <=> CoA + 3-Oxopalmitoyl-CoA (R03991, EC 2.3.1.16). Catalysed by acetyl-CoA acyltransferase: DelCs14_2037, DelCs14_3455, DelCs14_5118, DelCs14_5173, DelCs14_5833.
5. Tetradecanoyl-CoA <=> trans-Tetradec-2-enoyl-CoA. Tetradecanoyl-CoA + FAD <=> trans-Tetradec-2-enoyl-CoA + FADH2 (R03990, EC 1.3.8.7, 1.3.8.8). Catalysed by acyl-CoA dehydrogenase: DelCs14_0088, DelCs14_0201, DelCs14_3126, DelCs14_3484, DelCs14_3808; long-chain-acyl-CoA dehydrogenase: DelCs14_2027, DelCs14_5831.
6. trans-Tetradec-2-enoyl-CoA <=> (S)-3-Hydroxytetradecanoyl-CoA. (S)-3-Hydroxytetradecanoyl-CoA <=> trans-Tetradec-2-enoyl-CoA + H2O (R04740, EC 4.2.1.17). Catalysed by enoyl-CoA hydratase: DelCs14_5001.
7. (S)-3-Hydroxytetradecanoyl-CoA <=> 3-Oxotetradecanoyl-CoA. (S)-3-Hydroxytetradecanoyl-CoA + NAD+ <=> 3-Oxotetradecanoyl-CoA + NADH (R04739, EC 1.1.1.35). Catalysed by 3-hydroxyacyl-CoA dehydrogenase: DelCs14_3456, DelCs14_5119, DelCs14_5174.
8. 3-Oxotetradecanoyl-CoA <=> Lauroyl-CoA + Acetyl-CoA. Lauroyl-CoA + Acetyl-CoA <=> CoA + 3-Oxotetradecanoyl-CoA (R03858, EC 2.3.1.16). Catalysed by acetyl-CoA acyltransferase: DelCs14_2037, DelCs14_3455, DelCs14_5118, DelCs14_5173, DelCs14_5833.
9. Lauroyl-CoA <=> 2-trans-Dodecenoyl-CoA. Lauroyl-CoA + FAD <=> 2-trans-Dodecenoyl-CoA + FADH2 (R03857, EC 1.3.8.7, 1.3.8.8). Catalysed by acyl-CoA dehydrogenase: DelCs14_0088, DelCs14_0201, DelCs14_3126, DelCs14_3484, DelCs14_3808; long-chain-acyl-CoA dehydrogenase: DelCs14_2027, DelCs14_5831.
10. 2-trans-Dodecenoyl-CoA <=> (S)-3-Hydroxydodecanoyl-CoA. (S)-3-Hydroxydodecanoyl-CoA <=> 2-trans-Dodecenoyl-CoA + H2O (R04170, EC 4.2.1.17). Catalysed by enoyl-CoA hydratase: DelCs14_5001.
11. (S)-3-Hydroxydodecanoyl-CoA <=> 3-Oxododecanoyl-CoA. (S)-3-Hydroxydodecanoyl-CoA + NAD+ <=> 3-Oxododecanoyl-CoA + NADH + H+ (R04741, EC 1.1.1.35). Catalysed by 3-hydroxyacyl-CoA dehydrogenase: DelCs14_3456, DelCs14_5119, DelCs14_5174.
12. 3-Oxododecanoyl-CoA <=> Decanoyl-CoA + Acetyl-CoA. Decanoyl-CoA + Acetyl-CoA <=> CoA + 3-Oxododecanoyl-CoA (R04742, EC 2.3.1.16). Catalysed by acetyl-CoA acyltransferase: DelCs14_2037, DelCs14_3455, DelCs14_5118, DelCs14_5173, DelCs14_5833.
13. Decanoyl-CoA <=> trans-Dec-2-enoyl-CoA. Decanoyl-CoA + FAD <=> trans-Dec-2-enoyl-CoA + FADH2 (R04754, EC 1.3.8.7, 1.3.8.8). Catalysed by acyl-CoA dehydrogenase: DelCs14_0088, DelCs14_0201, DelCs14_3126, DelCs14_3484, DelCs14_3808; long-chain-acyl-CoA dehydrogenase: DelCs14_2027, DelCs14_5831.
14. trans-Dec-2-enoyl-CoA <=> (S)-Hydroxydecanoyl-CoA. (S)-Hydroxydecanoyl-CoA <=> trans-Dec-2-enoyl-CoA + H2O (R04744, EC 4.2.1.17). Catalysed by enoyl-CoA hydratase: DelCs14_5001.
15. (S)-Hydroxydecanoyl-CoA <=> 3-Oxodecanoyl-CoA. (S)-Hydroxydecanoyl-CoA + NAD+ <=> 3-Oxodecanoyl-CoA + NADH + H+ (R04743, EC 1.1.1.35). Catalysed by 3-hydroxyacyl-CoA dehydrogenase: DelCs14_3456, DelCs14_5119, DelCs14_5174.
16. 3-Oxodecanoyl-CoA <=> Octanoyl-CoA + Acetyl-CoA. Octanoyl-CoA + Acetyl-CoA <=> CoA + 3-Oxodecanoyl-CoA (R03778, EC 2.3.1.16). Catalysed by acetyl-CoA acyltransferase: DelCs14_2037, DelCs14_3455, DelCs14_5118, DelCs14_5173, DelCs14_5833.
17. Octanoyl-CoA <=> trans-Oct-2-enoyl-CoA. Octanoyl-CoA + FAD <=> trans-Oct-2-enoyl-CoA + FADH2 (R03777, EC 1.3.8.7, 1.3.8.8). Catalysed by acyl-CoA dehydrogenase: DelCs14_0088, DelCs14_0201, DelCs14_3126, DelCs14_3484, DelCs14_3808; long-chain-acyl-CoA dehydrogenase: DelCs14_2027, DelCs14_5831.
18. trans-Oct-2-enoyl-CoA <=> (S)-3-Hydroxyoctanoyl-CoA. (S)-3-Hydroxyoctanoyl-CoA <=> trans-Oct-2-enoyl-CoA + H2O (R04746, EC 4.2.1.17). Catalysed by enoyl-CoA hydratase: DelCs14_5001.
19. (S)-3-Hydroxyoctanoyl-CoA <=> 3-Oxooctanoyl-CoA. (S)-3-Hydroxyoctanoyl-CoA + NAD+ <=> 3-Oxooctanoyl-CoA + NADH + H+ (R04745, EC 1.1.1.35). Catalysed by 3-hydroxyacyl-CoA dehydrogenase: DelCs14_3456, DelCs14_5119, DelCs14_5174.
20. 3-Oxooctanoyl-CoA <=> Hexanoyl-CoA + Acetyl-CoA. Hexanoyl-CoA + Acetyl-CoA <=> CoA + 3-Oxooctanoyl-CoA (R04747, EC 2.3.1.16). Catalysed by acetyl-CoA acyltransferase: DelCs14_2037, DelCs14_3455, DelCs14_5118, DelCs14_5173, DelCs14_5833.
21. Hexanoyl-CoA <=> trans-Hex-2-enoyl-CoA. Hexanoyl-CoA + FAD <=> trans-Hex-2-enoyl-CoA + FADH2 (R04751, EC 1.3.8.1, 1.3.8.7, 1.3.8.8). Catalysed by butyryl-CoA dehydrogenase: DelCs14_0607; acyl-CoA dehydrogenase: DelCs14_0088, DelCs14_0201, DelCs14_3126, DelCs14_3484, DelCs14_3808; long-chain-acyl-CoA dehydrogenase: DelCs14_2027, DelCs14_5831.
22. trans-Hex-2-enoyl-CoA <=> (S)-Hydroxyhexanoyl-CoA. (S)-Hydroxyhexanoyl-CoA <=> trans-Hex-2-enoyl-CoA + H2O (R04749, EC 4.2.1.17). Catalysed by enoyl-CoA hydratase: DelCs14_5001.
23. (S)-Hydroxyhexanoyl-CoA <=> 3-Oxohexanoyl-CoA. (S)-Hydroxyhexanoyl-CoA + NAD+ <=> 3-Oxohexanoyl-CoA + NADH + H+ (R04748, EC 1.1.1.35). Catalysed by 3-hydroxyacyl-CoA dehydrogenase: DelCs14_3456, DelCs14_5119, DelCs14_5174.
24. 3-Oxohexanoyl-CoA <=> Butanoyl-CoA + Acetyl-CoA. Acetyl-CoA + Butanoyl-CoA <=> CoA + 3-Oxohexanoyl-CoA (R01177, EC 2.3.1.16, 2.3.1.9). Catalysed by acetyl-CoA C-acetyltransferase: DelCs14_0027, DelCs14_0195, DelCs14_0604, DelCs14_2037, DelCs14_2207, DelCs14_3198, DelCs14_3455, DelCs14_3717, DelCs14_5118; acetyl-CoA acyltransferase: DelCs14_2037, DelCs14_3455, DelCs14_5118, DelCs14_5173, DelCs14_5833.
25. Butanoyl-CoA <=> Crotonoyl-CoA. Butanoyl-CoA + FAD <=> FADH2 + Crotonoyl-CoA (R01175, EC 1.3.8.1, 1.3.8.7). Catalysed by butyryl-CoA dehydrogenase: DelCs14_0607; acyl-CoA dehydrogenase: DelCs14_0088, DelCs14_0201, DelCs14_3126, DelCs14_3484, DelCs14_3808.
26. Crotonoyl-CoA <=> (S)-3-Hydroxybutanoyl-CoA. (S)-3-Hydroxybutanoyl-CoA <=> Crotonoyl-CoA + H2O (R03026, EC 4.2.1.150, 4.2.1.17). Catalysed by enoyl-CoA hydratase: DelCs14_5001; short-chain-enoyl-CoA hydratase: DelCs14_2525.
27. (S)-3-Hydroxybutanoyl-CoA <=> Acetoacetyl-CoA. (S)-3-Hydroxybutanoyl-CoA + NAD+ <=> Acetoacetyl-CoA + NADH + H+ (R01975, EC 1.1.1.35). Catalysed by 3-hydroxyacyl-CoA dehydrogenase: DelCs14_3456, DelCs14_5119, DelCs14_5174.
28. Acetoacetyl-CoA <=> Acetyl-CoA. 2 Acetyl-CoA <=> CoA + Acetoacetyl-CoA (R00238, EC 2.3.1.16, 2.3.1.9). Catalysed by acetyl-CoA C-acetyltransferase: DelCs14_0027, DelCs14_0195, DelCs14_0604, DelCs14_2037, DelCs14_2207, DelCs14_3198, DelCs14_3455, DelCs14_3717, DelCs14_5118; acetyl-CoA acyltransferase: DelCs14_2037, DelCs14_3455, DelCs14_5118, DelCs14_5173, DelCs14_5833.

Tetrahydrofolate biosynthesis, GTP => THF (module M00126, complete in this genome)
1. GTP <=> Formamidopyrimidine nucleoside triphosphate. GTP + H2O <=> Formamidopyrimidine nucleoside triphosphate (R00428, EC 3.5.4.16). Catalysed by GTP cyclohydrolase IA: DelCs14_1161; GTP cyclohydrolase IB: DelCs14_3153.
2. Formamidopyrimidine nucleoside triphosphate <=> 2,5-Diaminopyrimidine nucleoside triphosphate. Formamidopyrimidine nucleoside triphosphate + H2O <=> 2,5-Diaminopyrimidine nucleoside triphosphate + Formate (R05046, EC 3.5.4.16). Catalysed by GTP cyclohydrolase IA: DelCs14_1161; GTP cyclohydrolase IB: DelCs14_3153.
3. 2,5-Diaminopyrimidine nucleoside triphosphate <=> 2,5-Diamino-6-(5'-triphosphoryl-3',4'-trihydroxy-2'-oxopentyl)-amino-4-oxopyrimidine (R05048, EC 3.5.4.16). Catalysed by GTP cyclohydrolase IA: DelCs14_1161; GTP cyclohydrolase IB: DelCs14_3153.
4. 2,5-Diamino-6-(5'-triphosphoryl-3',4'-trihydroxy-2'-oxopentyl)-amino-4-oxopyrimidine <=> 7,8-Dihydroneopterin 3'-triphosphate. 7,8-Dihydroneopterin 3'-triphosphate + H2O <=> 2,5-Diamino-6-(5'-triphosphoryl-3',4'-trihydroxy-2'-oxopentyl)-amino-4-oxopyrimidine (R04639, EC 3.5.4.16). Catalysed by GTP cyclohydrolase IA: DelCs14_1161; GTP cyclohydrolase IB: DelCs14_3153.
5. 7,8-Dihydroneopterin 3'-triphosphate <=> Dihydroneopterin phosphate. 7,8-Dihydroneopterin 3'-triphosphate + H2O <=> Dihydroneopterin phosphate + Diphosphate (R04638, EC 3.6.1.67). Catalysed by dihydroneopterin triphosphate diphosphatase: DelCs14_1159.
6. Dihydroneopterin phosphate <=> 7,8-Dihydroneopterin. Reaction R04621. No gene is listed for this step.
  Alternative to steps 5-6: 7,8-Dihydroneopterin 3'-triphosphate <=> 7,8-Dihydroneopterin. 7,8-Dihydroneopterin 3'-triphosphate + 3 H2O <=> 7,8-Dihydroneopterin + 3 Orthophosphate (R04620, EC 3.1.3.1). Catalysed by alkaline phosphatase: DelCs14_1046, DelCs14_1047; alkaline phosphatase D: DelCs14_1583, DelCs14_2764, DelCs14_4299.
7. 7,8-Dihydroneopterin <=> 6-(Hydroxymethyl)-7,8-dihydropterin. 7,8-Dihydroneopterin <=> Glycolaldehyde + 6-(Hydroxymethyl)-7,8-dihydropterin (R03504, EC 4.1.2.25). Catalysed by 7,8-dihydroneopterin aldolase/epimerase/oxygenase: DelCs14_5271.
8. 6-(Hydroxymethyl)-7,8-dihydropterin <=> 6-Hydroxymethyl-7,8-dihydropterin diphosphate. ATP + 6-(Hydroxymethyl)-7,8-dihydropterin <=> AMP + 6-Hydroxymethyl-7,8-dihydropterin diphosphate (R03503, EC 2.7.6.3). Catalysed by 2-amino-4-hydroxy-6-hydroxymethyldihydropteridine diphosphokinase: DelCs14_4498.
9. From the product of step 7: 6-(Hydroxymethyl)-7,8-dihydropterin <=> Dihydropteroate. 6-(Hydroxymethyl)-7,8-dihydropterin + 4-Aminobenzoate <=> Dihydropteroate + H2O (R03066, EC 2.5.1.15). Catalysed by dihydropteroate synthase: DelCs14_1927.
10. From the product of step 8: 6-Hydroxymethyl-7,8-dihydropterin diphosphate <=> Dihydropteroate. 6-Hydroxymethyl-7,8-dihydropterin diphosphate + 4-Aminobenzoate <=> Diphosphate + Dihydropteroate (R03067, EC 2.5.1.15). Catalysed by dihydropteroate synthase: DelCs14_1927.
11. Dihydropteroate <=> Dihydrofolate. ATP + Dihydropteroate + L-Glutamate <=> ADP + Orthophosphate + Dihydrofolate (R02237, EC 6.3.2.12, 6.3.2.17). Catalysed by dihydrofolate synthase / folylpolyglutamate synthase: DelCs14_2082.
12. Dihydrofolate <=> Tetrahydrofolate. Tetrahydrofolate + NAD+ <=> Dihydrofolate + NADH + H+ (R00936, EC 1.5.1.3). Catalysed by dihydrofolate reductase: DelCs14_1880. Alternatively: Tetrahydrofolate + NADP+ <=> Dihydrofolate + NADPH + H+ (R00939, EC 1.5.1.3). Catalysed by dihydrofolate reductase: DelCs14_1880.

Citrate cycle (TCA cycle, Krebs cycle) (module M00009, complete in this genome)
1. Acetyl-CoA + Oxaloacetate <=> Citrate. Citrate + CoA <=> Acetyl-CoA + H2O + Oxaloacetate (R00351, EC 2.3.3.1, 2.3.3.5). Catalysed by citrate synthase: DelCs14_1943, DelCs14_4237, DelCs14_5736; 2-methylcitrate synthase: DelCs14_0737.
2. Citrate <=> Isocitrate. Citrate <=> cis-Aconitate + H2O (R01325, EC 4.2.1.3). Catalysed by aconitate hydratase 2 / 2-methylisocitrate dehydratase: DelCs14_4226; aconitate hydratase A / 2-methylisocitrate dehydratase: DelCs14_2257, DelCs14_4221. Then: Isocitrate <=> cis-Aconitate + H2O (R01900, EC 4.2.1.3). Catalysed by aconitate hydratase 2 / 2-methylisocitrate dehydratase: DelCs14_4226; aconitate hydratase A / 2-methylisocitrate dehydratase: DelCs14_2257, DelCs14_4221. Alternatively: Citrate <=> Isocitrate (R01324, EC 4.2.1.3). Catalysed by aconitate hydratase 2 / 2-methylisocitrate dehydratase: DelCs14_4226; aconitate hydratase A / 2-methylisocitrate dehydratase: DelCs14_2257, DelCs14_4221.
3. Isocitrate <=> 2-Oxoglutarate. Isocitrate + NADP+ <=> Oxalosuccinate + NADPH + H+ (R01899, EC 1.1.1.42). Catalysed by isocitrate dehydrogenase: DelCs14_3142, DelCs14_3158. Then: Oxalosuccinate <=> 2-Oxoglutarate + CO2 (R00268, EC 1.1.1.42). Catalysed by isocitrate dehydrogenase: DelCs14_3142, DelCs14_3158. Alternatively: Isocitrate + NADP+ <=> 2-Oxoglutarate + CO2 + NADPH + H+ (R00267, EC 1.1.1.42). Catalysed by isocitrate dehydrogenase: DelCs14_3142, DelCs14_3158.
4. 2-Oxoglutarate + Enzyme N6-(lipoyl)lysine => [Dihydrolipoyllysine-residue succinyltransferase] S-succinyldihydrolipoyllysine. 2-Oxoglutarate + Thiamin diphosphate <=> 3-Carboxy-1-hydroxypropyl-ThPP + CO2 (R00621, EC 1.2.4.2). Catalysed by 2-oxoglutarate dehydrogenase E1 component: DelCs14_3328. Then: 3-Carboxy-1-hydroxypropyl-ThPP + Enzyme N6-(lipoyl)lysine <=> [Dihydrolipoyllysine-residue succinyltransferase] S-succinyldihydrolipoyllysine + Thiamin diphosphate (R03316, EC 1.2.4.2). Catalysed by 2-oxoglutarate dehydrogenase E1 component: DelCs14_3328. Alternatively: 2-Oxoglutarate + Enzyme N6-(lipoyl)lysine <=> [Dihydrolipoyllysine-residue succinyltransferase] S-succinyldihydrolipoyllysine + CO2 (R01700, EC 1.2.4.2). Catalysed by 2-oxoglutarate dehydrogenase E1 component: DelCs14_3328.
5. [Dihydrolipoyllysine-residue succinyltransferase] S-succinyldihydrolipoyllysine => Succinyl-CoA + Enzyme N6-(dihydrolipoyl)lysine. Succinyl-CoA + Enzyme N6-(dihydrolipoyl)lysine <=> CoA + [Dihydrolipoyllysine-residue succinyltransferase] S-succinyldihydrolipoyllysine (R02570, EC 2.3.1.61). Catalysed by 2-oxoglutarate dehydrogenase E2 component (dihydrolipoamide succinyltransferase): DelCs14_3327.
6. Enzyme N6-(dihydrolipoyl)lysine <=> Enzyme N6-(lipoyl)lysine. Enzyme N6-(dihydrolipoyl)lysine + NAD+ <=> Enzyme N6-(lipoyl)lysine + NADH + H+ (R07618, EC 1.8.1.4). Catalysed by dihydrolipoyl dehydrogenase: DelCs14_2782, DelCs14_2821, DelCs14_3326.
7. Succinyl-CoA <=> Succinate. ATP + Succinate + CoA <=> ADP + Orthophosphate + Succinyl-CoA (R00405, EC 6.2.1.5). Catalysed by succinyl-CoA synthetase alpha subunit: DelCs14_5658; succinyl-CoA synthetase beta subunit: DelCs14_5657. Alternatively: Succinyl-CoA + Acetate <=> Acetyl-CoA + Succinate (R10343, EC 2.8.3.18). Catalysed by succinyl-CoA:acetate CoA-transferase: DelCs14_0084.
8. Succinate <=> Fumarate. Quinone + Succinate <=> Hydroquinone + Fumarate (R02164, EC 1.3.5.1). Catalysed by succinate dehydrogenase flavoprotein subunit: DelCs14_4234; succinate dehydrogenase iron-sulfur subunit: DelCs14_4235; succinate dehydrogenase cytochrome b subunit: DelCs14_4232; succinate dehydrogenase membrane anchor subunit: DelCs14_4233.
9. Fumarate <=> (S)-Malate. (S)-Malate <=> Fumarate + H2O (R01082, EC 4.2.1.2). Catalysed by fumarate hydratase, class I: DelCs14_4021; fumarate hydratase, class II: DelCs14_4020, DelCs14_5095.
10. (S)-Malate <=> Oxaloacetate. (S)-Malate + NAD+ <=> Oxaloacetate + NADH + H+ (R00342, EC 1.1.1.37). Catalysed by malate dehydrogenase: DelCs14_4230.

De novo purine biosynthesis, PRPP + glutamine => IMP (module M00048, complete in this genome)
1. 5-Phospho-alpha-D-ribose 1-diphosphate + L-Glutamine <=> 5-Phosphoribosylamine. 5-Phosphoribosylamine + Diphosphate + L-Glutamate <=> L-Glutamine + 5-Phospho-alpha-D-ribose 1-diphosphate + H2O (R01072, EC 2.4.2.14). Catalysed by amidophosphoribosyltransferase: DelCs14_2085.
2. 5-Phosphoribosylamine <=> 5'-Phosphoribosylglycinamide. ATP + 5-Phosphoribosylamine + Glycine <=> ADP + Orthophosphate + 5'-Phosphoribosylglycinamide (R04144, EC 6.3.4.13). Catalysed by phosphoribosylamine---glycine ligase: DelCs14_3297.
3. 5'-Phosphoribosylglycinamide <=> 5'-Phosphoribosyl-N-formylglycinamide. 10-Formyltetrahydrofolate + 5'-Phosphoribosylglycinamide <=> Tetrahydrofolate + 5'-Phosphoribosyl-N-formylglycinamide (R04325, EC 2.1.2.2). Catalysed by phosphoribosylglycinamide formyltransferase 1: DelCs14_1239. Alternatively: Formate + ATP + 5'-Phosphoribosylglycinamide <=> ADP + Orthophosphate + 5'-Phosphoribosyl-N-formylglycinamide (R06974, EC 6.3.1.21). Catalysed by phosphoribosylglycinamide formyltransferase 2: DelCs14_1363.
4. 5'-Phosphoribosyl-N-formylglycinamide <=> 2-(Formamido)-N1-(5'-phosphoribosyl)acetamidine. ATP + 5'-Phosphoribosyl-N-formylglycinamide + L-Glutamine + H2O <=> ADP + Orthophosphate + 2-(Formamido)-N1-(5'-phosphoribosyl)acetamidine + L-Glutamate (R04463, EC 6.3.5.3). Catalysed by phosphoribosylformylglycinamidine synthase: DelCs14_2000.
5. 2-(Formamido)-N1-(5'-phosphoribosyl)acetamidine <=> Aminoimidazole ribotide. ATP + 2-(Formamido)-N1-(5'-phosphoribosyl)acetamidine <=> ADP + Orthophosphate + Aminoimidazole ribotide (R04208, EC 6.3.3.1). Catalysed by phosphoribosylformylglycinamidine cyclo-ligase: DelCs14_4502.
6. Aminoimidazole ribotide <=> 5-Carboxyamino-1-(5-phospho-D-ribosyl)imidazole. ATP + Aminoimidazole ribotide + HCO3- <=> ADP + Orthophosphate + 5-Carboxyamino-1-(5-phospho-D-ribosyl)imidazole (R07404, EC 6.3.4.18). Catalysed by 5-(carboxyamino)imidazole ribonucleotide synthase: DelCs14_5535.
7. 5-Carboxyamino-1-(5-phospho-D-ribosyl)imidazole <=> 1-(5-Phospho-D-ribosyl)-5-amino-4-imidazolecarboxylate (R07405, EC 5.4.99.18). Catalysed by 5-(carboxyamino)imidazole ribonucleotide mutase: DelCs14_5534.
8. 1-(5-Phospho-D-ribosyl)-5-amino-4-imidazolecarboxylate <=> 1-(5'-Phosphoribosyl)-5-amino-4-(N-succinocarboxamide)-imidazole. ATP + 1-(5-Phospho-D-ribosyl)-5-amino-4-imidazolecarboxylate + L-Aspartate <=> ADP + Orthophosphate + 1-(5'-Phosphoribosyl)-5-amino-4-(N-succinocarboxamide)-imidazole (R04591, EC 6.3.2.6). Catalysed by phosphoribosylaminoimidazole-succinocarboxamide synthase: DelCs14_5523.
9. 1-(5'-Phosphoribosyl)-5-amino-4-(N-succinocarboxamide)-imidazole <=> 1-(5'-Phosphoribosyl)-5-amino-4-imidazolecarboxamide. 1-(5'-Phosphoribosyl)-5-amino-4-(N-succinocarboxamide)-imidazole <=> Fumarate + 1-(5'-Phosphoribosyl)-5-amino-4-imidazolecarboxamide (R04559, EC 4.3.2.2). Catalysed by adenylosuccinate lyase: DelCs14_5679.
10. 1-(5'-Phosphoribosyl)-5-amino-4-imidazolecarboxamide <=> 1-(5'-Phosphoribosyl)-5-formamido-4-imidazolecarboxamide. 10-Formyltetrahydrofolate + 1-(5'-Phosphoribosyl)-5-amino-4-imidazolecarboxamide <=> Tetrahydrofolate + 1-(5'-Phosphoribosyl)-5-formamido-4-imidazolecarboxamide (R04560, EC 2.1.2.3). Catalysed by phosphoribosylaminoimidazolecarboxamide formyltransferase / IMP cyclohydrolase: DelCs14_4969.
11. 1-(5'-Phosphoribosyl)-5-formamido-4-imidazolecarboxamide <=> IMP. IMP + H2O <=> 1-(5'-Phosphoribosyl)-5-formamido-4-imidazolecarboxamide (R01127, EC 3.5.4.10). Catalysed by phosphoribosylaminoimidazolecarboxamide formyltransferase / IMP cyclohydrolase: DelCs14_4969.
